One subsystem of MegaModel for ASV00125;seqs=240088;samples=1074 from 3 members (ModelSEED/MicrobiomeNotebooks), a genome-scale metabolic model of an organism or community that the file does not name: 26 reactions and 7 genes.
The model file names no subsystems; reactions are grouped by the subsystem or pathway that their identifiers have in BiGG, VMH, KEGG or MetaCyc, so a group may be only a fragment of its pathway.

reaction | equation | compartment | EC | gene rule | PMID
CDP-glycerol polyglycerophosphate glycerophosphotransferase | N-Acetyl-beta-D-mannosaminyl-1,4-N-acetyl-D- glucosaminyldiphosphoundecaprenol + 45 CDPglycerol <=> 45 CMP + 45 proton + Prenol-45n teichoic acid | cytosol | - | - | -
D-alanine-polyphosphoribitol ligase | Prenol-45n teichoic acid + 45 D-alanine + 45 ATP => Prenol-45n teichoic acid-alanine substituted + 45 AMP + 45 Water + 45 Diphosphate | cytosol | - | - | -
Teichoic acid D-alanine substituted export | Peptidoglycan polymer (n-1 subunits) + Prenol-45n teichoic acid-alanine substituted <=> glycerol teichoic acid (n=45), linked, D-ala substituted + Undecaprenyl phosphate | cytosol | - | ASJ35_RS03635 and unknown gene | -
Teichoic acid glucose substituted export | Peptidoglycan polymer (n-1 subunits) + Prenol-45n teichoic acid-glucose substituted <=> glycerol teichoic acid (n=45), linked, glucose substituted + Undecaprenyl phosphate | cytosol | - | unknown gene and ASJ35_RS03635 | -
Teichoic acid unsubstituted export | Peptidoglycan polymer (n-1 subunits) + Prenol-45n teichoic acid <=> glycerol teichoic acid (n=45), linked, unsubstituted + Undecaprenyl phosphate | cytosol | - | unknown gene and ASJ35_RS03635 | -
Polyglycerol-phosphate alpha-glucosyltransferase | Prenol-45n teichoic acid + 45 UDPglucose <=> Prenol-45n teichoic acid-glucose substituted + 45 proton + 45 UDP | cytosol | - | - | -
Hexadecanoyl(palmitoyl)-glycerol-3-phosphate O-acyltransferase | Glycerol 3-phosphate + fa6coa,Iso-C16:0 CoA Isohexadecanoyl-CoA <=> 1-hexadecanoyl-sn-glycerol 3-phosphate + Coenzyme A | cytosol | - | ASJ35_RS10940 and ASJ35_RS06265 | -
isoheptadecanoyl-UDP-glucosyltransferase (monoglucosyl) | 1,2-Diisoheptadecanoyl-sn-glycerol + UDPglucose <=> proton + Monoglucosyl-1,2 diisoheptadecanoylglycerol + UDP | cytosol | - | - | -
isoheptadecanoyl-UDP-glucosyltransferase (diglucosyl) | Monoglucosyl-1,2 diisoheptadecanoylglycerol + UDPglucose <=> Diglucosyl-1,2 diisoheptadecanoylglycerol + proton + UDP | cytosol | - | - | -
isoheptadecanoyl-lipoteichoic acid synthesis (n=24), linked, unsubstituted | 24 CDPglycerol + Diglucosyl-1,2 diisoheptadecanoylglycerol <=> Isoheptadecanoyllipoteichoic acid (n=24), linked, unsubstituted + 24 CMP + 24 proton | cytosol | 2.7.8.12 | - | -
Isoheptadecanoyl-lipoteichoic acid synthesis n=24 linked glucose substituted | Isoheptadecanoyllipoteichoic acid (n=24), linked, unsubstituted + 24 UDPglucose <=> Isoheptadecanoyllipoteichoic acid (n=24), linked, glucose substituted + 24 proton + 24 UDP | cytosol | - | - | -
Isoheptadecanoyl-lipoteichoic acid synthesis n=24 unlinked D-alanine substituted | 24 D-alanine + 24 ATP + Isoheptadecanoyllipoteichoic acid (n=24), linked, unsubstituted => Isoheptadecanoyllipoteichoic acid (n=24), linked, D-alanine substituted + 24 AMP + 24 Water + 24 Diphosphate | cytosol | - | - | -
isoheptadecanoyl-lipoteichoic acid synthesis (n=24), linked, N-acetylglucosamine substituted | Isoheptadecanoyllipoteichoic acid (n=24), linked, unsubstituted + 24 UDP-N-acetyl-alpha-D-glucosamine(2-) <=> Isoheptadecanoyllipoteichoic acid (n=24), linked, N-acetyl-D-glucosamine + 24 proton + 24 UDP | cytosol | 2.7.8.- | - | -
Peptidoglycan subunit synthesis | Peptidoglycan polymer (n-1 subunits) + proton + Undecaprenyl-diphospho-N-acetylmuramoyl-(N-acetylglucosamine)-L-ala-D-glu-meso-2,6-diaminopimeloyl-D-ala-D-ala => Peptidoglycan polymer (n subunits) + Undecaprenyl diphosphate + Carbon dioxide | cytosol | - | ASJ35_RS06450 or ASJ35_RS05915 or ASJ35_RS12050 or ASJ35_RS03835 | -
Stearoyl-UDP-glucosyltransferase monoglucosyl | 1,2-Diacyl-sn-glycerol (dioctadecanoyl, n-C18:0) + UDPglucose => proton + Monoglucosyl-1,2 distearoylglycerol + UDP | cytosol | - | - | -
Stearoyl-UDP-glucosyltransferase diglucosyl | Monoglucosyl-1,2 distearoylglycerol + UDPglucose => Diglucosyl-1,2 distearoylglycerol + proton + UDP | cytosol | - | - | -
stearoyl-lipoteichoic acid synthesis (n=24), linked, unsubstituted | 24 CDPglycerol + Diglucosyl-1,2 distearoylglycerol <=> Stearoyllipoteichoic acid (n=24), linked, unsubstituted + 24 CMP + 24 proton | cytosol | 2.7.8.12 | - | -
Stearoyl-lipoteichoic acsd synthesis n=24 linked glucose substituted | Stearoyllipoteichoic acid (n=24), linked, unsubstituted + 24 UDPglucose <=> Stearoyllipoteichoic acid (n=24), linked, glucose substituted + 24 proton + 24 UDP | cytosol | - | - | -
Stearoyl-lipoteichoic acid synthesis n=24 unlinked D-alanine substituted | 24 D-alanine + 24 ATP + Stearoyllipoteichoic acid (n=24), linked, unsubstituted => Stearoyllipoteichoic acid (n=24), linked, D-alanine substituted + 24 AMP + 24 Water + 24 Diphosphate | cytosol | - | - | -
stearoyl-lipoteichoic acid synthesis (n=24), linked, N-acetylglucosamine substituted | Stearoyllipoteichoic acid (n=24), linked, unsubstituted + 24 UDP-N-acetyl-alpha-D-glucosamine(2-) <=> Stearoyllipoteichoic acid (n=24), linked, N-acetyl-D-glucosamine + 24 proton + 24 UDP | cytosol | 2.7.8.- | - | -
Tetradecanoyl-CoA(myristoyl)-glycerol-3-phosphate O-acyltransferase | Glycerol 3-phosphate + Tetradecanoyl-CoA (n-C14:0CoA) <=> 1-tetradecanoyl-sn-glycerol 3-phosphate + Coenzyme A | cytosol | - | ASJ35_RS10940 and ASJ35_RS06265 | -
anteisoheptadecanoyl-lipoteichoic acid synthesis (n=24), linked, unsubstituted | 24 CDPglycerol + Diglucosyl-1,2 dianteisoheptadecanoylglycerol <=> Anteisoheptadecanoyllipoteichoic acid (n=24), linked, unsubstituted + 24 CMP + 24 proton | cytosol | 2.7.8.12 | - | -
Anteisoheptadecanoyl-lipoteichoic acid synthesis n=24 linked glucose substituted | Anteisoheptadecanoyllipoteichoic acid (n=24), linked, unsubstituted + 24 UDPglucose <=> Anteisoheptadecanoyllipoteichoic acid (n=24), linked, glucose substituted + 24 proton + 24 UDP | cytosol | - | - | -
Anteisoheptadecanoyl-lipoteichoic acid synthesis n=24 unlinked D-alanine substituted | Anteisoheptadecanoyllipoteichoic acid (n=24), linked, unsubstituted + 24 D-alanine + 24 ATP => Anteisoheptadecanoyllipoteichoic acid (n=24), linked, D-alanine substituted + 24 AMP + 24 Water + 24 Diphosphate | cytosol | - | - | -
anteisoheptadecanoyl-lipoteichoic acid synthesis (n=24), linked, N-acetylglucosamine substituted | Anteisoheptadecanoyllipoteichoic acid (n=24), linked, unsubstituted + 24 UDP-N-acetyl-alpha-D-glucosamine(2-) <=> Anteisoheptadecanoyllipoteichoic acid (n=24), linked, N-acetyl-D-glucosamine + 24 proton + 24 UDP | cytosol | 2.7.8.- | - | -
Minor teichoic acid synthesis (n=30) | 30 UDP-N-acetyl-D-galactosamine(2-) + Water + 30 UDPglucose <=> minor teichoic acid (acetylgalactosamine glucose phosphate, n=30) + 30 UDP + 30 UMP | cytosol | - | - | -

Subsystem: Cell wall biosynthesis